# Cardiolipin Biosynthesis CL(18:1(11Z)/18:2(9Z,12Z)/18:3(6Z,9Z,12Z)/18:3(6Z,9Z,12Z)) (SMP0081790, PW082806)

Organism: Arabidopsis thaliana
Category: Metabolic

## Steps
1. NADH + Dihydroxyacetone phosphate + Hydrogen Ion => NAD + Glycerol 3-phosphate; catalyst: Glycerol-3-phosphate dehydrogenase [NAD(+)], chloroplastic (DHAPRD)
2. Glycerol 3-phosphate + cis-Vaccenoyl-CoA => Coenzyme A + LPA(18:1(11Z)/0:0); catalyst: glycerol-3-phosphate acyltransferase 1 (GPAT1)
3. Linoleoyl-CoA + LPA(18:1(11Z)/0:0) => Coenzyme A + PA(18:1(11Z)/18:2(9Z,12Z)); catalyst: 1-acyl-sn-glycerol-3-phosphate acyltransferase 3 (LPAT3)
4. Transport: PA(18:1(11Z)/18:2(9Z,12Z)) [Mitochondrial Outer Membrane] => PA(18:1(11Z)/18:2(9Z,12Z)) [Mitochondrial Inner Membrane]
5. PA(18:1(11Z)/18:2(9Z,12Z)) + Cytidine triphosphate => CDP-DG(18:1(11Z)/18:2(9Z,12Z)) + Pyrophosphate; catalyst: Phosphatidate cytidylyltransferase 1 (CDS1); EC 2.7.7.41
6. CDP-DG(18:1(11Z)/18:2(9Z,12Z)) + Glycerol 3-phosphate => Cytidine monophosphate + PGP(18:1(11Z)/18:2(9Z,12Z)); catalyst: CDP-diacylglycerol--glycerol-3-phosphate 3-phosphatidyltransferase 1, chloroplastic (PGP1); EC 2.7.8.5
7. PGP(18:1(11Z)/18:2(9Z,12Z)) + Water => PG(18:1(11Z)/18:2(9Z,12Z)) + Phosphate; catalyst: Putative dual specificity protein phosphatase DSP8 (AT2G35680)
8. CDP-DG(18:3(6Z,9Z,12Z)/18:3(6Z,9Z,12Z)) + PG(18:1(11Z)/18:2(9Z,12Z)) => Cytidine monophosphate + CL(18:1(11Z)/18:2(9Z,12Z)/18:3(6Z,9Z,12Z)/18:3(6Z,9Z,12Z)); catalyst: Cardiolipin synthase (CMP-forming), mitochondrial (CLS)

## Linked pathways
Glycolysis via Dihydroxyacetone phosphate

## Proteins
Cardiolipin synthase (CMP-forming), mitochondrial (CLS, Q93YW7); Phosphatidate cytidylyltransferase 1 (CDS1, O04928); 1-acyl-sn-glycerol-3-phosphate acyltransferase 3 (LPAT3, Q9SYC8); Putative dual specificity protein phosphatase DSP8 (AT2G35680, Q9ZQP1); glycerol-3-phosphate acyltransferase 1 (GPAT1, Q9SHJ5); CDP-diacylglycerol--glycerol-3-phosphate 3-phosphatidyltransferase 1, chloroplastic (PGP1, O80952); Glycerol-3-phosphate dehydrogenase [NAD(+)] 1, chloroplastic (DHAPRD, Q9SCX9)

## Metabolites
CDP-DG(18:1(11Z)/18:2(9Z,12Z)); CDP-DG(18:3(6Z,9Z,12Z)/18:3(6Z,9Z,12Z)); CL(18:1(11Z)/18:2(9Z,12Z)/18:3(6Z,9Z,12Z)/18:3(6Z,9Z,12Z)); Coenzyme A; Cytidine monophosphate; Cytidine triphosphate; Dihydroxyacetone phosphate; Glycerol 3-phosphate; Hydrogen Ion; LPA(18:1(11Z)/0:0); Linoleoyl-CoA; NAD; NADH; PA(18:1(11Z)/18:2(9Z,12Z)); PG(18:1(11Z)/18:2(9Z,12Z)); PGP(18:1(11Z)/18:2(9Z,12Z)); Phosphate; Pyrophosphate; Water; cis-Vaccenoyl-CoA

## Description
Cardiolipin (CL) is an important component of the inner mitochondrial membrane, and it is essential for the optimal function of numerous enzymes that are involved in mitochondrial energy metabolism (Wikipedia). Cardiolipin biosynthesis occurs mainly in the mitochondria. All membrane-localized enzymes are coloured dark green in the image. First, dihydroxyacetone phosphate (or glycerone phosphate) from glycolysis is used by the chloroplastic enzyme glycerol-3-phosphate dehydrogenase [NAD(+)] to synthesize sn-glycerol 3-phosphate. Second, the mitochondrial enzyme glycerol-3-phosphate acyltransferase esterifies an acyl-group to the sn-1 position of sn-glycerol 3-phosphate to form 1-acyl-sn-glycerol 3-phosphate (lysophosphatidic acid or LPA). Third, the enzyme 1-acyl-sn-glycerol-3-phosphate acyltransferase converts LPA into phosphatidic acid (PA or 1,2-diacyl-sn-glycerol 3-phosphate) by esterifying an acyl-group to the sn-2 position of the glycerol backbone. PA is then transferred to the inner mitochondrial membrane to continue cardiolipin synthesis. Fourth, magnesium-dependent phosphatidate cytidylyltransferase catalyzes the conversion of PA into CDP-diacylglycerol. Fifth, CDP-diacylglycerol--glycerol-3-phosphate 3-phosphatidyltransferase synthesizes phosphatidylglycerophosphate (PGP). Sixth, phosphatidylglycerophosphatase and protein-tyrosine phosphatase dephosphorylates PGP to form phosphatidylglycerol (PG). Last, cardiolipin synthase catalyzes the synthesis of cardiolipin by transferring a phosphatidyl group from a second CDP-diacylglycerol to PG. It requires a divalent metal cation cofactor.